One subsystem of The Consensus Genome-Scale Metabolic Model of Yeast (hongzhonglu/digital_cell_course), a genome-scale metabolic model of Saccharomyces cerevisiae S288C: 8 reactions and 10 genes.

1. 3-methyl-2-oxobutanoate decarboxylase, EC 4.1.1.-, 4.1.1.1, 4.1.1.43, 4.1.1.74
   3-methyl-2-oxobutanoate + H+ -> carbon dioxide + isobutyraldehyde  (cytoplasm)
   Genes: PDC6 [YGR087C] or PDC1 [YLR044C] or PDC5 [YLR134W]
   Evidence: PMID 12902239

2. aldehyde dehydrogenase (isobutyl alcohol, NAD), EC 1.1.1.-, 1.1.1.1, 1.1.1.284
   H+ + isobutyraldehyde + NADH -> isobutanol + NAD  (cytoplasm)
   Genes: ADH5 [YBR145W] or SFA1 [YDL168W] or ADH1 [YOL086C]
   Evidence: PMID 12702265

3. aldehyde dehydrogenase (isobutyl alcohol, NADP), EC 1.1.1.2
   H+ + isobutyraldehyde + NADPH -> isobutanol + NADP(+)  (cytoplasm)
   Genes: ADH7 [YCR105W] or ADH6 [YMR318C]
   Evidence: PMID 11742541, 12423374

4. 3-methyl-2-oxopentanoate decarboxylase, EC 4.1.1.-, 4.1.1.1, 4.1.1.43, 4.1.1.74
   (S)-3-methyl-2-oxopentanoate + H+ -> 2-methylbutanal + carbon dioxide  (cytoplasm)
   Genes: THI3 [YDL080C] or PDC6 [YGR087C] or PDC1 [YLR044C] or PDC5 [YLR134W]
   Evidence: PMID 12902239

5. aldehyde dehydrogenase (2-methylbutanol, NAD), EC 1.1.1.-, 1.1.1.1, 1.1.1.284
   2-methylbutanal + H+ + NADH -> 2-methylbutanol + NAD  (cytoplasm)
   Genes: ADH5 [YBR145W] or SFA1 [YDL168W] or ADH1 [YOL086C]
   Evidence: PMID 12702265

6. aldehyde dehydrogenase (2-methylbutanol, NADP), EC 1.1.1.-, 1.1.1.2
   2-methylbutanal + H+ + NADPH -> 2-methylbutanol + NADP(+)  (cytoplasm)
   Genes: ADH7 [YCR105W] or YPR1 [YDR368W] or ADH6 [YMR318C]
   Evidence: PMID 12210903, 12423374

7. aldehyde dehydrogenase (isoamyl alcohol, NAD), EC 1.1.1.-, 1.1.1.1, 1.1.1.284
   3-methylbutanal + H+ + NADH -> isoamylol + NAD  (cytoplasm)
   Genes: ADH5 [YBR145W] or SFA1 [YDL168W] or ADH1 [YOL086C]
   Evidence: PMID 12702265
   Note: MetaNetX ID curated (PR #220)

8. aldehyde dehydrogenase (isoamyl alcohol, NADP), EC 1.1.1.2
   3-methylbutanal + H+ + NADPH -> isoamylol + NADP(+)  (cytoplasm)
   Genes: ADH7 [YCR105W] or ADH6 [YMR318C]
   Evidence: PMID 11742541, 12423374
   Note: MetaNetX ID curated (PR #220)

Genes: PDC6, PDC1, PDC5, THI3, ADH5, SFA1, ADH1, ADH7, YPR1, ADH6

Subsystem: Complex alcohol metabolism